Reactions with no subsystem in Alistipes senegalensis (metagenomic species pangenome msp_0381) (part 3 of 3)
Subsystem of Gut microbiome atlas model msp_0381, a genome-scale metabolic model of Alistipes senegalensis (metagenomic species pangenome msp_0381). It holds 462 reactions.

- ATP + 1,2-Diacyl-sn-glycerol ditetradec-7-enoyl -> ADP + 1,2-ditetradec-7-enoyl-sn-glycerol 3-phosphate in the cytosol. diacylglycerol kinase (n-C14:1) (EC 2.7.1.107), no gene assigned.
- ATP + 1,2-Diacyl-sn-glycerol dihexadecanoyl -> ADP + 1,2-dihexadecanoyl-sn-glycerol 3-phosphate in the cytosol. diacylglycerol kinase (n-C16:0) (EC 2.7.1.107), no gene assigned.
- ATP + 1,2-Diacyl-sn-glycerol dihexadec-9-enoyl -> ADP + 1,2-dihexadec-9-enoyl-sn-glycerol 3-phosphate in the cytosol. diacylglycerol kinase (n-C16:1) (EC 2.7.1.107), no gene assigned.
- ATP + 1,2-Diacyl-sn-glycerol dioctadecanoyl -> ADP + 1,2-dioctadecanoyl-sn-glycerol 3-phosphate in the cytosol. diacylglycerol kinase (n-C18:0) (EC 2.7.1.107), no gene assigned.
- ATP + 1,2-Diacyl-sn-glycerol dioctadec-11-enoyl -> ADP + 1,2-dioctadec-11-enoyl-sn-glycerol 3-phosphate in the cytosol. diacylglycerol kinase (n-C18:1) (EC 2.7.1.107), no gene assigned.
- NADH + H+ + trans-3-cis-5-dodecenoyl-[acyl-carrier protein] -> NAD + cis-dodec-5-enoyl-[acyl-carrier protein] in the cytosol. enoyl-[acyl-carrier-protein] reductase (NADH) (n-C12:1) (EC 1.3.1.9), no gene assigned.
- NADPH + H+ + trans-3-cis-5-dodecenoyl-[acyl-carrier protein] -> NADP + cis-dodec-5-enoyl-[acyl-carrier protein] in the cytosol. enoyl-[acyl-carrier-protein] reductase (NADPH) (n-C12:1) (EC 1.3.1.10), no gene assigned.
- NADH + H+ + trans-3-cis-7-myristoleoyl-[acyl-carrier protein] -> NAD + Tetradecenoyl-ACP in the cytosol. enoyl-[acyl-carrier-protein] reductase (NADH) (n-C14:1) (EC 1.3.1.9), no gene assigned.
- H2O + Tetradecenoyl-ACP -> H+ + ACP + tetradecenoate in the cytosol. fatty-acyl-ACP hydrolase (EC 3.1.2.14), no gene assigned.
- NADPH + H+ + trans-3-cis-7-myristoleoyl-[acyl-carrier protein] -> NADP + Tetradecenoyl-ACP in the cytosol. enoyl-[acyl-carrier-protein] reductase (NADPH) (n-C14:1) (EC 1.3.1.10), no gene assigned.
- NADH + H+ + trans-3-cis-9-palmitoleoyl-[acyl-carrier protein] -> NAD + Hexadecenoyl-ACP in the cytosol. enoyl-[acyl-carrier-protein] reductase (NADH) (n-C16:1) (EC 1.3.1.9), no gene assigned.
- H2O + Hexadecenoyl-ACP -> H+ + ACP + hexadecenoate in the cytosol. fatty-acyl-ACP hydrolase (EC 3.1.2.14), no gene assigned.
- NADPH + H+ + trans-3-cis-9-palmitoleoyl-[acyl-carrier protein] -> NADP + Hexadecenoyl-ACP in the cytosol. enoyl-[acyl-carrier-protein] reductase (NADPH) (n-C16:1) (EC 1.3.1.10), no gene assigned.
- NADH + H+ + trans-octadec-2-enoyl-[acyl-carrier protein] -> NAD + Octadecanoyl-ACP in the cytosol. enoyl-[acyl-carrier-protein] reductase (NADH) (n-C18:0) (EC 1.3.1.9), no gene assigned.
- NADPH + H+ + trans-octadec-2-enoyl-[acyl-carrier protein] -> NADP + Octadecanoyl-ACP in the cytosol. enoyl-[acyl-carrier-protein] reductase (NADPH) (n-C18:0) (EC 1.3.1.10), no gene assigned.
- NADH + H+ + trans-3-cis-11-vacceoyl-[acyl-carrier protein] -> NAD + Octadecenoyl-ACP in the cytosol. enoyl-[acyl-carrier-protein] reductase (NADH) (n-C18:1) (EC 1.3.1.9), no gene assigned.
- H2O + Octadecenoyl-ACP -> H+ + ACP + octadecenoate in the cytosol. fatty-acyl-ACP hydrolase (EC 3.1.2.14), no gene assigned.
- NADPH + H+ + trans-3-cis-11-vacceoyl-[acyl-carrier protein] -> NADP + Octadecenoyl-ACP in the cytosol. enoyl-[acyl-carrier-protein] reductase (NADPH) (n-C18:1) (EC 1.3.1.10), no gene assigned.
- H2O + (2E)-Octadecenoyl-CoA -> (S)-3-Hydroxyoctadecanoyl-CoA in the cytosol. 3-hydroxyacyl-CoA dehydratase (3-hydroxyoctadecanoyl-CoA) (EC 4.2.1.17), no gene assigned.
- ATP + CoA + H+ + Decanoate -> PPi + AMP + Decanoyl-CoA in the cytosol. fatty-acid-CoA ligase (decanoate transport via vectoral Co-A coupling) (EC 6.2.1.3), no gene assigned.
- ATP + CoA + H+ + Hexanoate -> PPi + AMP + Hexanoyl-CoA in the cytosol. fatty-acid-CoA ligase (hexanoate transport via vectoral Co-A coupling) (EC 6.2.1.3), no gene assigned.
- ATP + CoA + H+ + octanoate -> PPi + AMP + Octanoyl-CoA in the cytosol. fatty-acid-CoA ligase (octanoate transport via vectoral Co-A coupling) (EC 6.2.1.3), no gene assigned.
- H2O + Glycerophosphoserine -> L-Serine + Glycerol-3-phosphate in the cytosol. Glycerophosphodiester phosphodiesterase (Glycerophosphoserine) (EC 3.1.4.46), no gene assigned.
- H2O + 1-Acyl-sn-glycero-3-phosphoethanolamine dodecanoyl -> H+ + Glycerophosphoethanolamine + ddca in the cytosol. Lysophospholipase L1 (2-acylglycerophosphoethanolamine, n-C12:0) (periplasm) (EC 3.1.1.5), no gene assigned.
- H2O + 1-Acyl-sn-glycero-3-phosphoethanolamine tetradecanoyl -> H+ + Glycerophosphoethanolamine + Myristic acid in the cytosol. Lysophospholipase L1 (2-acylglycerophosphoethanolamine, n-C14:0) (periplasm) (EC 3.1.1.5), no gene assigned.
- H2O + 1-Acyl-sn-glycero-3-phosphoethanolamine tetradec-7-enoyl -> H+ + Glycerophosphoethanolamine + tetradecenoate in the cytosol. Lysophospholipase L1 (2-acylglycerophosphoethanolamine, n-C14:1) (periplasm) (EC 3.1.1.5), no gene assigned.
- H2O + 1-Acyl-sn-glycero-3-phosphoethanolamine hexadecanoyl -> H+ + Palmitate + Glycerophosphoethanolamine in the cytosol. Lysophospholipase L1 (2-acylglycerophosphoethanolamine, n-C16:0) (periplasm) (EC 3.1.1.5), no gene assigned.
- H2O + 1-Acyl-sn-glycero-3-phosphoethanolamine hexadec-9-enoyl -> H+ + Glycerophosphoethanolamine + hexadecenoate in the cytosol. Lysophospholipase L1 (2-acylglycerophosphoethanolamine, n-C16:1) (periplasm) (EC 3.1.1.5), no gene assigned.
- H2O + H+ + L-2-Lysophosphatidylethanolamine -> Glycerophosphoethanolamine + ocdca in the cytosol. Lysophospholipase L1 (2-acylglycerophosphoethanolamine, n-C18:0) (periplasm) (EC 3.1.1.5), no gene assigned.
- H2O + L-2-Lysophosphatidylethanolamine -> H+ + Glycerophosphoethanolamine + octadecenoate in the cytosol. Lysophospholipase L1 (2-acylglycerophosphoethanolamine, n-C18:1) (periplasm) (EC 3.1.1.5), no gene assigned.
- H2O + 1-Acyl-sn-glycero-3-phosphoglycerol dodecanoyl -> H+ + ddca + Glycerophosphoglycerol in the cytosol. Lysophospholipase L1 (2-acylglycerophosphoglycerol, n-C12:0) (periplasm) (EC 3.1.1.5), no gene assigned.
- H2O + Glycerophosphoglycerol -> Glycerol-3-phosphate + Glycerol in the cytosol. Glycerophosphodiester phosphodiesterase (Glycerophosphoglycerol) (EC 3.1.4.46), no gene assigned.
- H2O + 1-Acyl-sn-glycero-3-phosphoglycerol tetradecanoyl -> H+ + Glycerophosphoglycerol + Myristic acid in the cytosol. Lysophospholipase L1 (2-acylglycerophosphoglycerol, n-C14:0) (periplasm) (EC 3.1.1.5), no gene assigned.
- H2O + 1-Acyl-sn-glycero-3-phosphoglycerol tetradec-7-enoyl -> H+ + Glycerophosphoglycerol + tetradecenoate in the cytosol. Lysophospholipase L1 (2-acylglycerophosphoglycerol, n-C14:1) (periplasm) (EC 3.1.1.5), no gene assigned.
- H2O + 1-Acyl-sn-glycero-3-phosphoglycerol hexadecanoyl -> H+ + Palmitate + Glycerophosphoglycerol in the cytosol. Lysophospholipase L1 (2-acylglycerophosphoglycerol, n-C16:0) (periplasm) (EC 3.1.1.5), no gene assigned.
- H2O + 1-Acyl-sn-glycero-3-phosphoglycerol hexadec-9-enoyl -> H+ + Glycerophosphoglycerol + hexadecenoate in the cytosol. Lysophospholipase L1 (2-acylglycerophosphoglycerol, n-C16:1) (periplasm) (EC 3.1.1.5), no gene assigned.
- H2O + 1-Acyl-sn-glycero-3-phosphoglycerol octadecanoyl -> H+ + ocdca + Glycerophosphoglycerol in the cytosol. Lysophospholipase L1 (2-acylglycerophosphoglycerol, n-C18:0) (periplasm) (EC 3.1.1.5), no gene assigned.
- H2O + 1-Acyl-sn-glycero-3-phosphoglycerol octadec-11-enoyl -> H+ + Glycerophosphoglycerol + octadecenoate in the cytosol. Lysophospholipase L1 (2-acylglycerophosphoglycerol, n-C18:1) (periplasm) (EC 3.1.1.5), no gene assigned.
- H2O + 2-dodecanoyl-sn-glycerol 3-phosphate -> H+ + Glycerol-3-phosphate + ddca in the cytosol. Lysophospholipase L2 (2-acylglycerophosphotidate, n-C12:0) (EC 3.1.1.5), no gene assigned.
- H2O + 2-tetradecanoyl-sn-glycerol 3-phosphate -> H+ + Glycerol-3-phosphate + Myristic acid in the cytosol. Lysophospholipase L2 (2-acylglycerophosphotidate, n-C14:0) (EC 3.1.1.5), no gene assigned.
- H2O + 2-tetradec-7-enoyl-sn-glycerol 3-phosphate -> H+ + Glycerol-3-phosphate + tetradecenoate in the cytosol. Lysophospholipase L2 (2-acylglycerophosphotidate, n-C14:1) (EC 3.1.1.5), no gene assigned.
- H2O + 2-hexadecanoyl-sn-glycerol 3-phosphate -> H+ + Glycerol-3-phosphate + Palmitate in the cytosol. Lysophospholipase L2 (2-acylglycerophosphotidate, n-C16:0) (EC 3.1.1.5), no gene assigned.
- H2O + 2-hexadec-9-enoyl-sn-glycerol 3-phosphate -> H+ + Glycerol-3-phosphate + hexadecenoate in the cytosol. Lysophospholipase L2 (2-acylglycerophosphotidate, n-C16:1) (EC 3.1.1.5), no gene assigned.
- H2O + 2-octadecanoyl-sn-glycerol 3-phosphate -> H+ + Glycerol-3-phosphate + ocdca in the cytosol. Lysophospholipase L2 (2-acylglycerophosphotidate, n-C18:0) (EC 3.1.1.5), no gene assigned.
- H2O + 2-octadec-11-enoyl-sn-glycerol 3-phosphate -> H+ + Glycerol-3-phosphate + octadecenoate in the cytosol. Lysophospholipase L2 (2-acylglycerophosphotidate, n-C18:1) (EC 3.1.1.5), no gene assigned.
- H2O + 2-Acyl-sn-glycero-3-phosphoethanolamine dodecanoyl -> H+ + Glycerophosphoethanolamine + ddca in the cytosol. Lysophospholipase L2 (2-acylglycerophosphoethanolamine, n-C12:0) (EC 3.1.1.5), no gene assigned.
- H2O + 2-Acyl-sn-glycero-3-phosphoethanolamine tetradecanoyl -> H+ + Glycerophosphoethanolamine + Myristic acid in the cytosol. Lysophospholipase L2 (2-acylglycerophosphoethanolamine, n-C14:0) (EC 3.1.1.5), no gene assigned.
- H2O + 2-Acyl-sn-glycero-3-phosphoethanolamine tetradec-7-enoyl -> H+ + Glycerophosphoethanolamine + tetradecenoate in the cytosol. Lysophospholipase L2 (2-acylglycerophosphoethanolamine, n-C14:1) (EC 3.1.1.5), no gene assigned.
- H2O + 2-Acyl-sn-glycero-3-phosphoethanolamine (n-C16:0) -> H+ + Palmitate + Glycerophosphoethanolamine in the cytosol. Lysophospholipase L2 (2-acylglycerophosphoethanolamine, n-C16:0) (EC 3.1.1.5), no gene assigned.
- H2O + 2-Acyl-sn-glycero-3-phosphoethanolamine hexadec-9-enoyl -> H+ + Glycerophosphoethanolamine + hexadecenoate in the cytosol. Lysophospholipase L2 (2-acylglycerophosphoethanolamine, n-C16:1) (EC 3.1.1.5), no gene assigned.
- H2O + 2-Acyl-sn-glycero-3-phosphoethanolamine (n-C18:0) -> H+ + Glycerophosphoethanolamine + ocdca in the cytosol. Lysophospholipase L2 (2-acylglycerophosphoethanolamine, n-C18:0) (EC 3.1.1.5), no gene assigned.
- H2O + 2-Acyl-sn-glycero-3-phosphoethanolamine octadec-11-enoyl -> H+ + Glycerophosphoethanolamine + octadecenoate in the cytosol. Lysophospholipase L2 (2-acylglycerophosphoethanolamine, n-C18:1) (EC 3.1.1.5), no gene assigned.
- H2O + 2-Acyl-sn-glycero-3-phosphoglycerol dodecanoyl -> H+ + ddca + Glycerophosphoglycerol in the cytosol. Lysophospholipase L2 (2-acylglycerophosphoglycerol, n-C12:0) (EC 3.1.1.5), no gene assigned.
- H2O + 2-Acyl-sn-glycero-3-phosphoglycerol tetradecanoyl -> H+ + Glycerophosphoglycerol + Myristic acid in the cytosol. Lysophospholipase L2 (2-acylglycerophosphoglycerol, n-C14:0) (EC 3.1.1.5), no gene assigned.
- H2O + 2-Acyl-sn-glycero-3-phosphoglycerol tetradec-7-enoyl -> H+ + Glycerophosphoglycerol + tetradecenoate in the cytosol. Lysophospholipase L2 (2-acylglycerophosphoglycerol, n-C14:1) (EC 3.1.1.5), no gene assigned.
- H2O + 2-Acyl-sn-glycero-3-phosphoglycerol hexadecanoyl -> H+ + Palmitate + Glycerophosphoglycerol in the cytosol. Lysophospholipase L2 (2-acylglycerophosphoglycerol, n-C16:0) (EC 3.1.1.5), no gene assigned.
- H2O + 2-Acyl-sn-glycero-3-phosphoglycerol hexadec-9-enoyl -> H+ + Glycerophosphoglycerol + hexadecenoate in the cytosol. Lysophospholipase L2 (2-acylglycerophosphoglycerol, n-C16:1) (EC 3.1.1.5), no gene assigned.
- H2O + 2-Acyl-sn-glycero-3-phosphoglycerol octadecanoyl -> H+ + ocdca + Glycerophosphoglycerol in the cytosol. Lysophospholipase L2 (2-acylglycerophosphoglycerol, n-C18:0) (EC 3.1.1.5), no gene assigned.
- H2O + 2-Acyl-sn-glycero-3-phosphoglycerol octadec-11-enoyl -> H+ + Glycerophosphoglycerol + octadecenoate in the cytosol. Lysophospholipase L2 (2-acylglycerophosphoglycerol, n-C18:1) (EC 3.1.1.5), no gene assigned.
- ATP + L-Lysine + H+ + tRNA(Lys) -> PPi + AMP + L-Lysine-tRNA (Lys) in the cytosol. Lysyl-tRNA synthetase (EC 6.1.1.6), no gene assigned.
- H2O + two disacharide linked murein units, pentapeptide crosslinked tetrapeptide (A2pm->D-ala) (middle of chain) <-> Ala-Ala + two disacharide linked murein units, tripeptide crosslinked tetrapeptide (A2pm->D-ala) (middle of chain) in the cytosol. murein L,D-carboxypeptidase (murein5px4p) (periplasm) (EC 3.4.17.13), no gene assigned.
- H2O + two linked disacharide pentapeptide murein units (uncrosslinked, middle of chain) <-> Ala-Ala + two linked disacharide pentapeptide and tripeptide murein units (uncrosslinked, middle of chain) in the cytosol. murein L,D-carboxypeptidase (murein5p5p) (periplasm) (EC 3.4.17.13), no gene assigned.
- H2O + two disacharide linked murein units, pentapeptide corsslinked tripeptide (A2pm->A2pm) (middle of chain) <-> Ala-Ala + two disacharide linked murein units, tripeptide crosslinked tripeptide (A2pm->A2pm) (middle of chain) in the cytosol. murein L,D-carboxypeptidase (murein5px3p) (periplasm) (EC 3.4.17.13), no gene assigned.
- H2O + dIMP -> Phosphate + H+ + Deoxyinosine in the cytosol. 5'-nucleotidase (dIMP) (EC 3.1.3.5), no gene assigned.
- H2O + GTP -> H+ + Guanosine + Triphosphate in the cytosol. Nucleoside triphosphate tripolyhydrolase (EC 3.1.5.1), no gene assigned.
- H2O + UDP-N-acetylglucosamine -> UMP + N-Acetyl-D-glucosamine1-phosphate in the cytosol. UDP-N-acetyl-D-glucosamine pyrophosphohydrolase (periplasm) (EC 3.6.1.45), no gene assigned.
- H2O + N-Acetyl-D-glucosamine1-phosphate -> Phosphate + H+ + N-Acetyl-D-glucosamine in the cytosol. N-acetyl-D-glucosamine 1-phosphatase (periplasm) (EC 3.1.3.10), no gene assigned.
- H2O + UDP-galactose -> UMP + D-Galactose 1-phosphate in the cytosol. UDPgalactose pyrophosphohydrolase (EC 3.6.1.45), no gene assigned.
- H2O + D-Galactose 1-phosphate -> Phosphate + H+ + Galactose in the cytosol. D-galactose 1-phosphatase (EC 3.1.3.10), no gene assigned.
- H2O + UDPglucuronate -> UMP + D-Glucuronate 1-phosphate in the cytosol. UDP-D-glucuronate pyrophosphohydrolase (periplasm) (EC 3.6.1.45), no gene assigned.
- Amylose <-> Glycogen in the cytosol. 1,4-alpha-glucan branching enzyme (EC 2.4.1.18), no gene assigned.
- Phosphate + H+ + Glycogen <-> Glucose-1-phosphate + glycogen(n-1) in the cytosol. cpd00155 phosphorylase (EC 2.4.1.1), no gene assigned.
- Phosphate + H+ + branching glycogen <-> Glucose-1-phosphate + glycogen(n-1)branch in the cytosol. glycogen phosphorylase (EC 2.4.1.1), no gene assigned.
- ADPglucose + glycogen(n-1) <-> ADP + Glycogen in the cytosol. glycogen synthase (ADPGlc) (EC 2.4.1.21), no gene assigned.
- Glycogen <-> branching glycogen in the cytosol. 1,4-alpha-glucan branching enzyme (glycogen -> bglycogen) (EC 2.4.1.18), no gene assigned.
- UDP-glucose + glycogen(n-1) <-> UDP + Glycogen in the cytosol. glycogen synthase (UDPGlc) (EC 2.4.1.11), no gene assigned.
- ATP + CoA + H+ + hexacosanoate -> PPi + AMP + Hexacosanoyl-CoA in the cytosol. fatty-acid--CoA ligase (n-C26:0), peroxisomal (EC 6.2.1.3), no gene assigned.
- ATP + CoA + H+ + tetracosanoate -> PPi + AMP + Lignoceroyl-CoA in the cytosol. fatty-acid--CoA ligase (n-C24:0), peroxisomal (EC 6.2.1.3), no gene assigned.
- H2O + Octadecynoyl-ACP -> H+ + ACP + octadecynoate in the cytosol. fatty-acyl-ACP hydrolase (EC 3.1.2.14), no gene assigned.
- ATP + CoA + H+ + octadecynoate -> PPi + AMP + Octadecynoyl-CoA in the cytosol. fatty-acid--CoA ligase (octadecynoate) (EC 6.2.1.3), no gene assigned.
- H2O + trans-Hexacos-2-enoyl-CoA <-> (S)-3-Hydroxyhexacosyl-CoA in the cytosol. 3-hydroxyacyl-CoA dehydratase (3-hydroxyhexacosyl-CoA), peroxisomal (EC 4.2.1.17), no gene assigned.
- AIR -> Phosphate + Glycolaldehyde + Toxopyrimidine in the cytosol. 4-amino-5-hydroxymethyl-2-methylpyrimidine synthetase, no gene assigned.
- S-Adenosyl-L-methionine + Cytosine -> S-Adenosyl-homocysteine + H+ + 5-Methylcytosine in the cytosol. cytosine 5-methyltransferase (EC 2.1.1.37), no gene assigned.
- 2,3-Dihydroxy-3-methylvalerate -> H2O + (R)-2-Oxo-3-methylpentanoate in the cytosol. dihydroxy-acid dehydratase (2,3-dihydroxy-3-methylpentanoate) (EC 4.2.1.9), no gene assigned.
- Starch <-> Dextrin in the cytosol. alpha-amylase (EC 3.2.1.1), no gene assigned.
- 2 H2O + Arabinan <-> 3 L-Arabinose in the cytosol. alpha-N-arabinofuranosidase (EC 3.2.1.55), no gene assigned.
- H2O + Salicin-6P -> D-glucose-6-phosphate + Saligenin in the cytosol. Salicin 6-phosphate glucohydrolase (EC 3.2.1.86), no gene assigned.
- H2O + 1,4-beta-D-Xylan <-> Xylose in the cytosol. xylan 1,4-beta-xylosidase (EC 3.2.1.37), no gene assigned.
- ATP + CoA + Fatty acid (Iso-C16:1) -> PPi + AMP + Iso-C16:1 CoA in the cytosol. fatty-acid--CoA ligase (Iso-C16:1) (EC 6.2.1.3), no gene assigned.
- ATP + CoA + Fatty acid (Anteiso-C17:1) -> PPi + AMP + Anteiso-C17:1 CoA in the cytosol. fatty-acid--CoA ligase (anteiso-C17:1) (EC 6.2.1.3), no gene assigned.
- ATP + CoA + Fatty acid (Iso-C17:1) -> PPi + AMP + Iso-C17:1 CoA in the cytosol. fatty-acid--CoA ligase (Iso-C17:1) (EC 6.2.1.3), no gene assigned.
- H2O + CMP + H+ -> NH3 + UMP in the cytosol. dCMP deaminase (CMP) (EC 3.5.4.12), no gene assigned.
- NAD + GTP -> NADP + GDP in the cytosol. NAD kinase (GTP) (EC 2.7.1.23), no gene assigned.
- NAD + dGTP -> NADP + dGDP in the cytosol. NAD kinase (dGTP) (EC 2.7.1.23), no gene assigned.
- NAD + TTP -> NADP + dTDP in the cytosol. NAD kinase (dTTP) (EC 2.7.1.23), no gene assigned.
- H2O + ATP + Cbl <-> Phosphate + PPi + Calomide in the cytosol. cob(I)alamin adenosyltransferase (EC 2.5.1.17), no gene assigned.
- 45 CDPglycerol + N-Acetyl-beta-D-mannosaminyl-1,4-N-acetyl-D- glucosaminyldiphosphoundecaprenol -> 45 CMP + Prenol-45n teichoic acid in the cytosol. CDP-glycerol:poly(glycerophosphate) glycerophosphotransferase (EC 2.7.8.12), no gene assigned.
- 45 UDP-glucose + Prenol-45n teichoic acid -> 45 UDP + Prenol-45n teichoic acid-glucose substituted in the cytosol. Poly(glycerol-phosphate) alpha-glucosyltransferase (EC 2.4.1.52), no gene assigned.
- CO2 + Diisoheptadecanoylphosphatidylethanolamine -> 2 H+ + Diisoheptadecanoylphosphatidylserine in the cytosol. isoheptadecanoyl-phosphatidylserine decarboxylase (EC 4.1.1.65), no gene assigned.
- CO2 + Dianteisoheptadecanoylphosphatidylethanolamine -> 2 H+ + Dianteisoheptadecanoylphosphatidylserine in the cytosol. anteisoheptadecanoyl-phosphatidylserine decarboxylase (EC 4.1.1.65), no gene assigned.
- CO2 + Diisotetradecanoylphosphatidylethanolamine -> 2 H+ + Diisotetradecanoylphosphatidylserine in the cytosol. isotetradecanoyl-phosphatidylserine decarboxylase (EC 4.1.1.65), no gene assigned.
- CO2 + Diisopentadecanoylphosphatidylethanolamine -> 2 H+ + Diisopentadecanoylphosphatidylserine in the cytosol. isopentadecanoyl-phosphatidylserine decarboxylase (EC 4.1.1.65), no gene assigned.
- CO2 + Dianteisopentadecanoylphosphatidylethanolamine -> 2 H+ + Dianteisopentadecanoylphosphatidylserine in the cytosol. anteisopentadecanoyl-phosphatidylserine decarboxylase (EC 4.1.1.65), no gene assigned.
- CO2 + Diisohexadecanoylphosphatidylethanolamine -> 2 H+ + Diisohexadecanoylphosphatidylserine in the cytosol. isohexadecanoyl-phosphatidylserine decarboxylase (EC 4.1.1.65), no gene assigned.
- ATP + 1,2-Diisoheptadecanoyl-sn-glycerol -> ADP + 1,2-diisoheptadecanoyl-sn-glycerol 3-phosphate in the cytosol. isoheptadecanoyl-Diacylglycerol kinase (EC 2.7.1.107), no gene assigned.
- ATP + 1,2-Dianteisoheptadecanoyl-sn-glycerol -> ADP + 1,2-dianteisoheptadecanoyl-sn-glycerol 3-phosphate in the cytosol. anteisoheptadecanoyl-Diacylglycerol kinase (EC 2.7.1.107), no gene assigned.
- ATP + 1,2-Diisotetradecanoyl-sn-glycerol -> ADP + 1,2-diisotetradecanoyl-sn-glycerol 3-phosphate in the cytosol. isotetradecanoyl-Diacylglycerol kinase (EC 2.7.1.107), no gene assigned.
- ATP + 1,2-Diisopentadecanoyl-sn-glycerol -> ADP + 1,2-diisopentadecanoyl-sn-glycerol 3-phosphate in the cytosol. isopentadecanoyl-Diacylglycerol kinase (EC 2.7.1.107), no gene assigned.
- ATP + 1,2-Dianteisopentadecanoyl-sn-glycerol -> ADP + 1,2-dianteisopentadecanoyl-sn-glycerol 3-phosphate in the cytosol. anteisopentadecanoyl-Diacylglycerol kinase (EC 2.7.1.107), no gene assigned.
- ATP + 1,2-Diisohexadecanoyl-sn-glycerol -> ADP + 1,2-diisohexadecanoyl-sn-glycerol 3-phosphate in the cytosol. isohexadecanoyl-Diacylglycerol kinase (EC 2.7.1.107), no gene assigned.
- 24 CDPglycerol + Diglucosyl-1,2 dipalmitoylglycerol -> 24 CMP + Palmitoyllipoteichoic acid (n=24), linked, unsubstituted in the cytosol. palmitoyl-lipoteichoic acid synthesis (n=24), linked, unsubstituted (EC 2.7.8.12), no gene assigned.
- 24 UDP-glucose + Palmitoyllipoteichoic acid (n=24), linked, unsubstituted -> 24 UDP + Palmitoyllipoteichoic acid (n=24), linked, glucose substituted in the cytosol. palmitoyl-lipoteichoic acid synthesis (n=24), linked, glucose substituted (EC 2.4.1.52), no gene assigned.
- 24 CDPglycerol + Diglucosyl-1,2 dimyristoylglycerol -> 24 CMP + Myristoyllipoteichoic acid (n=24), linked, unsubstituted in the cytosol. myristoyl-lipoteichoic acid synthesis (n=24), linked, unsubstituted (EC 2.7.8.12), no gene assigned.
- 24 UDP-glucose + Myristoyllipoteichoic acid (n=24), linked, unsubstituted -> 24 UDP + Myristoyllipoteichoic acid (n=24), linked, glucose substituted in the cytosol. myristoyl-lipoteichoic acid synthesis (n=24), linked, glucose substituted (EC 2.4.1.52), no gene assigned.
- 24 CDPglycerol + Diglucosyl-1,2 distearoylglycerol -> 24 CMP + Stearoyllipoteichoic acid (n=24), linked, unsubstituted in the cytosol. stearoyl-lipoteichoic acid synthesis (n=24), linked, unsubstituted (EC 2.7.8.12), no gene assigned.
- 24 UDP-glucose + Stearoyllipoteichoic acid (n=24), linked, unsubstituted -> 24 UDP + Stearoyllipoteichoic acid (n=24), linked, glucose substituted in the cytosol. stearoyl-lipoteichoic acid synthesis (n=24), linked, glucose substituted (EC 2.4.1.52), no gene assigned.
- 24 CDPglycerol + Diglucosyl-1,2 diisoheptadecanoylglycerol -> 24 CMP + Isoheptadecanoyllipoteichoic acid (n=24), linked, unsubstituted in the cytosol. isoheptadecanoyl-lipoteichoic acid synthesis (n=24), linked, unsubstituted (EC 2.7.8.12), no gene assigned.
- 24 UDP-glucose + Isoheptadecanoyllipoteichoic acid (n=24), linked, unsubstituted -> 24 UDP + Isoheptadecanoyllipoteichoic acid (n=24), linked, glucose substituted in the cytosol. isoheptadecanoyl-lipoteichoic acid synthesis (n=24), linked, glucose substituted (EC 2.4.1.52), no gene assigned.
- 24 CDPglycerol + Diglucosyl-1,2 dianteisoheptadecanoylglycerol -> 24 CMP + Anteisoheptadecanoyllipoteichoic acid (n=24), linked, unsubstituted in the cytosol. anteisoheptadecanoyl-lipoteichoic acid synthesis (n=24), linked, unsubstituted (EC 2.7.8.12), no gene assigned.
- 24 UDP-glucose + Anteisoheptadecanoyllipoteichoic acid (n=24), linked, unsubstituted -> 24 UDP + Anteisoheptadecanoyllipoteichoic acid (n=24), linked, glucose substituted in the cytosol. anteisoheptadecanoyl-lipoteichoic acid synthesis (n=24), linked, glucose substituted (EC 2.4.1.52), no gene assigned.
- 24 CDPglycerol + Diglucosyl-1,2 diisotetradecanoylglycerol -> 24 CMP + Isotetradecanoyllipoteichoic acid (n=24), linked, unsubstituted in the cytosol. isotetradecanoyl-lipoteichoic acid synthesis (n=24), linked, unsubstituted (EC 2.7.8.12), no gene assigned.
- 24 UDP-glucose + Isotetradecanoyllipoteichoic acid (n=24), linked, unsubstituted -> 24 UDP + Isotetradecanoyllipoteichoic acid (n=24), linked, glucose substituted in the cytosol. isotetradecanoyl-lipoteichoic acid synthesis (n=24), linked, glucose substituted (EC 2.4.1.52), no gene assigned.
- 24 CDPglycerol + Diglucosyl-1,2 diisopentadecanoylglycerol -> 24 CMP + Isopentadecanoyllipoteichoic acid (n=24), linked, unsubstituted in the cytosol. isopentadecanoyl-lipoteichoic acid synthesis (n=24), linked, unsubstituted (EC 2.7.8.12), no gene assigned.
- 24 UDP-glucose + Isopentadecanoyllipoteichoic acid (n=24), linked, unsubstituted -> 24 UDP + Isopentadecanoyllipoteichoic acid (n=24), linked, glucose substituted in the cytosol. isopentadecanoyl-lipoteichoic acid synthesis (n=24), linked, glucose substituted (EC 2.4.1.52), no gene assigned.
- 24 CDPglycerol + Diglucosyl-1,2 dianteisopentadecanoylglycerol -> 24 CMP + Anteisopentadecanoyllipoteichoic acid (n=24), linked, unsubstituted in the cytosol. anteisopentadecanoyl-lipoteichoic acid synthesis (n=24), linked, unsubstituted (EC 2.7.8.12), no gene assigned.
- 24 UDP-glucose + Anteisopentadecanoyllipoteichoic acid (n=24), linked, unsubstituted -> 24 UDP + Anteisopentadecanoyllipoteichoic acid (n=24), linked, glucose substituted in the cytosol. anteisopentadecanoyl-lipoteichoic acid synthesis (n=24), linked, glucose substituted (EC 2.4.1.52), no gene assigned.
- 24 CDPglycerol + Diglucosyl-1,2 diisohexadecanoylglycerol -> 24 CMP + Isohexadecanoyllipoteichoic acid (n=24), linked, unsubstituted in the cytosol. isohexadecanoyl-lipoteichoic acid synthesis (n=24), linked, unsubstituted (EC 2.7.8.12), no gene assigned.
- 24 UDP-glucose + Isohexadecanoyllipoteichoic acid (n=24), linked, unsubstituted -> 24 UDP + Isohexadecanoyllipoteichoic acid (n=24), linked, glucose substituted in the cytosol. isohexadecanoyl-lipoteichoic acid synthesis (n=24), linked, glucose substituted (EC 2.4.1.52), no gene assigned.
- ATP + CoA + H+ + fa1 -> PPi + AMP + Iso-C14:0 CoA in the cytosol. fatty-acid--CoA ligase (Iso-C14:0) (EC 6.2.1.3), no gene assigned.
- ATP + CoA + H+ + fa4 -> PPi + AMP + Anteiso-C15:0 CoA in the cytosol. fatty-acid--CoA ligase (anteiso-C15:0) (EC 6.2.1.3), no gene assigned.
- ATP + CoA + H+ + fa3 -> PPi + AMP + Iso-C15:0 CoA in the cytosol. fatty-acid--CoA ligase (Iso-C15:0) (EC 6.2.1.3), no gene assigned.
- ATP + CoA + H+ + fa6 -> PPi + AMP + Iso-C16:0 CoA in the cytosol. fatty-acid--CoA ligase (Iso-C16:0) (EC 6.2.1.3), no gene assigned.
- ATP + CoA + H+ + fa12 -> PPi + AMP + Anteiso-C17:0 CoA in the cytosol. fatty-acid--CoA ligase (anteiso-C17:0) (EC 6.2.1.3), no gene assigned.
- ATP + CoA + H+ + fa11 -> PPi + AMP + Iso-C17:0 CoA in the cytosol. fatty-acid--CoA ligase (Iso-C17:0) (EC 6.2.1.3), no gene assigned.
- S-Adenosyl-L-methionine + tRNA guanine -> S-Adenosyl-homocysteine + H+ + tRNA containing N1-methylguanine in the cytosol. S-Adenosyl-L-methionine:tRNA (guanine-N1-)-methyltransferase (EC 2.1.1.31), no gene assigned.
- S-Adenosyl-L-methionine + tRNA guanine -> S-Adenosyl-homocysteine + tRNA containing N7-methylguanine in the cytosol. S-Adenosyl-L-methionine:tRNA (guanine-N7-)-methyltransferase (EC 2.1.1.33), no gene assigned.
- S-Adenosyl-L-methionine + tRNA guanine -> S-Adenosyl-homocysteine + H+ + tRNA containing 2'-O-methylguanosine in the cytosol. S-Adenosyl-L-methionine:tRNA (guanosine-2'-O-)-methyltransferase (EC 2.1.1.34), no gene assigned.
- H2O + Penicillin G -> H+ + Benzylpenicilloic acid in the cytosol. rxn11599 (EC 3.5.2.6), no gene assigned.
- NAD + 4-(Phosphonooxy)-threonine <-> NADH + CO2 + 3-Amino-2-oxopropyl phosphate in the cytosol. 4-(phosphonooxy)threonine:NAD oxidoreductase (EC 1.1.1.262), no gene assigned.
- Fe2+ + Protoporphyrin <-> Heme + 2 H+ in the cytosol. ferrochelatase, no gene assigned.
- H2O + Crotonyl-CoA <-> 3-Hydroxybutyryl-CoA in the cytosol. 3-Hydroxybutyryl-CoA-hydratase, no gene assigned.
- NAD + 3-Hydroxybutyryl-CoA <-> NADH + H+ + Acetoacetyl-CoA in the cytosol. 3-Hydroxybutyryl-CoA-reductase, no gene assigned.
- NADP + H+ + ferrodoxin (reduced form 4:2) <-> NADPH + ferrodoxin (oxidized form 4:2) in the cytosol. ferredoxin-NADP reductase (EC 1.18.1.2), no gene assigned.
- L-Proline + Ubiquinone-8 -> H+ + 1-Pyrroline-5-carboxylate + Ubiquinol-8 in the cytosol. proline oxidase (EC 1.5.1.2), no gene assigned.
- 4-Aminobutanal + 1,3-Propanediamine + FADH2 -> H2O + FAD + Spermidine in the cytosol. Spermidine dehydrogenase, no gene assigned.
- 2 Undecaprenyl-diphospho-N-acetylmuramoyl--N-acetylglucosamine-L-ala-D-glu-meso-2-6-diaminopimeloyl-D-ala-D-ala -> 2 H+ + 2 Bactoprenyl diphosphate + two linked disacharide pentapeptide murein units (uncrosslinked, middle of chain) in the cytosol. Peptidoglycan subunit synthesis, no gene assigned.
- ATP + N-Acetyl-D-hexosamine <-> ADP + N-Acetyl-alpha-D-hexosamine 1-phosphate in the cytosol. ATP:N-acetyl-D-hexosamine 1-phosphotransferase (EC 2.7.1.162), no gene assigned.
- ATP + tRNA uridine + C15812 <-> PPi + AMP + C15811 + tRNA containing s2U in the cytosol. [enzyme]-S-sulfanylcysteine:tRNA-uridine sulfurtransferase(ATP-hydrolysing) (EC 2.8.1.4), no gene assigned.
- Dolichyl phosphate + O-D-Mannosylprotein -> H+ + Protein + Dolichyl phosphate D-mannose in the cytosol. Dolichyl-phosphate-D-mannose:protein O-D-mannosyltransferase (EC 2.4.1.109), no gene assigned.
- Protein serine + Dolichyl phosphate D-mannose <-> Dolichyl phosphate + O-D-Mannosylprotein in the cytosol. Dolichyl-phosphate-D-mannose:protein O-D-mannosyltransferase (EC 2.4.1.109), no gene assigned.